# Biosynthesis of cofactors - Alcaligenes aquatilis (part 1 of 2)
KEGG pathway aaqu01240
Organism: Alcaligenes aquatilis (Prokaryotes > Bacteria > Betaproteobacteria > Alcaligenes)
Projected from a reference pathway through KEGG orthologs, so not all of it need apply to this organism.
Only part of this genome's gene assignments is listed here.
Class: Pathway map

## Heme biosynthesis, plants and bacteria, glutamate => heme (module M00121, complete in this genome)
(1) L-Glutamate => L-Glutamyl-tRNA(Glu). tRNA(Glu) + L-Glutamate + ATP <=> L-Glutamyl-tRNA(Glu) + Diphosphate + AMP (R05578, EC 6.1.1.17). Catalysed by glutamyl-tRNA synthetase: D3M96_16715.
(2) L-Glutamyl-tRNA(Glu) => (S)-4-Amino-5-oxopentanoate. L-Glutamyl-tRNA(Glu) + NADPH + H+ <=> (S)-4-Amino-5-oxopentanoate + tRNA(Glu) + NADP+ (R04109, EC 1.2.1.70). Catalysed by glutamyl-tRNA reductase: D3M96_17850.
(3) (S)-4-Amino-5-oxopentanoate => 5-Aminolevulinate. 5-Aminolevulinate <=> (S)-4-Amino-5-oxopentanoate (R02272, EC 5.4.3.8). Catalysed by glutamate-1-semialdehyde 2,1-aminomutase: hemL (D3M96_16865).
(4) 5-Aminolevulinate => Porphobilinogen. 2 5-Aminolevulinate <=> Porphobilinogen + 2 H2O (R00036, EC 4.2.1.24). Catalysed by porphobilinogen synthase: D3M96_19230.
(5) Porphobilinogen => Hydroxymethylbilane. 4 Porphobilinogen + H2O <=> Hydroxymethylbilane + 4 Ammonia (R00084, EC 2.5.1.61). Catalysed by hydroxymethylbilane synthase: D3M96_11790.
(6) Hydroxymethylbilane => Uroporphyrinogen III. Hydroxymethylbilane <=> Uroporphyrinogen III + H2O (R03165, EC 4.2.1.75). Catalysed by uroporphyrinogen-III synthase: D3M96_11785.
(7) Uroporphyrinogen III => Coproporphyrinogen III. Uroporphyrinogen III <=> Coproporphyrinogen III + 4 CO2 (R03197, EC 4.1.1.37). Catalysed by uroporphyrinogen decarboxylase: D3M96_01600.
(8) Coproporphyrinogen III => Protoporphyrinogen IX. Coproporphyrinogen III + Oxygen <=> Protoporphyrinogen IX + 2 CO2 + 2 H2O (R03220, EC 1.3.3.3). Catalysed by coproporphyrinogen III oxidase: D3M96_13345. Alternatively: Coproporphyrinogen III + 2 S-Adenosyl-L-methionine <=> Protoporphyrinogen IX + 2 CO2 + 2 L-Methionine + 2 5'-Deoxyadenosine (R06895, EC 1.3.98.3). Catalysed by oxygen-independent coproporphyrinogen III oxidase: hemN (D3M96_11920).
(9) Protoporphyrinogen IX => Protoporphyrin. Reaction R03222 or R09489 or R12605.
(10) Protoporphyrin => Heme. Protoporphyrin + Fe2+ <=> Heme + 2 H+ (R00310, EC 4.98.1.1). Catalysed by protoporphyrin/coproporphyrin ferrochelatase: D3M96_14625.

## Ubiquinone biosynthesis, prokaryotes, chorismate (+ polyprenyl-PP) => ubiquinol (module M00117, complete in this genome)
(1) Chorismate <=> 4-Hydroxybenzoate. 4-Hydroxybenzoate + Pyruvate <=> Chorismate (R01302, EC 4.1.3.40). Catalysed by chorismate lyase: D3M96_11345.
(2) 4-Hydroxybenzoate + all-trans-Polyprenyl diphosphate => 4-Hydroxy-3-polyprenylbenzoate. all-trans-Polyprenyl diphosphate + 4-Hydroxybenzoate <=> 4-Hydroxy-3-polyprenylbenzoate + Diphosphate (R05000, EC 2.5.1.39). Catalysed by 4-hydroxybenzoate polyprenyltransferase: D3M96_18925.
(3) 4-Hydroxy-3-polyprenylbenzoate => 2-Polyprenylphenol. 2-Polyprenylphenol + CO2 <=> 4-Hydroxy-3-polyprenylbenzoate (R04985, EC 4.1.1.98). Catalysed by 4-hydroxy-3-polyprenylbenzoate decarboxylase: D3M96_04390; flavin prenyltransferase: D3M96_17830.
(4) 2-Polyprenylphenol => 2-Polyprenyl-6-hydroxyphenol. 2-Polyprenylphenol + NADPH + H+ + Oxygen <=> 2-Polyprenyl-6-hydroxyphenol + NADP+ + H2O (R08768, EC 1.14.13.240). Catalysed by 2-polyprenylphenol 6-hydroxylase: D3M96_01250.
(5) 2-Polyprenyl-6-hydroxyphenol => 2-Polyprenyl-6-methoxyphenol. 2-Polyprenyl-6-hydroxyphenol + S-Adenosyl-L-methionine <=> 2-Polyprenyl-6-methoxyphenol + S-Adenosyl-L-homocysteine (R08769, EC 2.1.1.222). Catalysed by 2-polyprenyl-6-hydroxyphenyl methylase / 3-demethylubiquinone-9 3-methyltransferase: ubiG (D3M96_12855).
(6) 2-Polyprenyl-6-methoxyphenol => 2-Methoxy-6-all-trans-polyprenyl-1,4-benzoquinol. 2-Polyprenyl-6-methoxyphenol + Oxygen <=> 2-Methoxy-6-all-trans-polyprenyl-1,4-benzoquinol + H2O (R12658, EC 1.14.13.-). Catalysed by 2-octaprenyl-6-methoxyphenol hydroxylase: D3M96_15285.
(7) 2-Methoxy-6-all-trans-polyprenyl-1,4-benzoquinol => 5-Methoxy-2-methyl-3-(all-trans-polyprenyl)benzene-1,4-diol. S-Adenosyl-L-methionine + 2-Methoxy-6-all-trans-polyprenyl-1,4-benzoquinol <=> S-Adenosyl-L-homocysteine + 5-Methoxy-2-methyl-3-(all-trans-polyprenyl)benzene-1,4-diol (R09737, EC 2.1.1.201). Catalysed by demethylmenaquinone methyltransferase / 2-methoxy-6-polyprenyl-1,4-benzoquinol methylase: ubiE (D3M96_17360).
(8) 5-Methoxy-2-methyl-3-(all-trans-polyprenyl)benzene-1,4-diol => 3-Demethylubiquinol. 5-Methoxy-2-methyl-3-(all-trans-polyprenyl)benzene-1,4-diol + Reduced acceptor + Oxygen <=> 3-Demethylubiquinol + Acceptor + H2O (R12067, EC 1.14.99.60). Catalysed by 3-demethoxyubiquinol 3-hydroxylase: coq7 (D3M96_03650).
(9) 3-Demethylubiquinol => Ubiquinol. S-Adenosyl-L-methionine + 3-Demethylubiquinol <=> S-Adenosyl-L-homocysteine + Ubiquinol (R12657, EC 2.1.1.64). Catalysed by 2-polyprenyl-6-hydroxyphenyl methylase / 3-demethylubiquinone-9 3-methyltransferase: ubiG.

## Siroheme biosynthesis, glutamyl-tRNA => siroheme (module M00846, complete in this genome)
(1) L-Glutamyl-tRNA(Glu) => (S)-4-Amino-5-oxopentanoate. Reaction R04109 (D3M96_17850), as in step 2 of module M00121.
(2) (S)-4-Amino-5-oxopentanoate => 5-Aminolevulinate. Reaction R02272 (hemL), as in step 3 of module M00121.
(3) 5-Aminolevulinate => Porphobilinogen. Reaction R00036 (D3M96_19230), as in step 4 of module M00121.
(4) Porphobilinogen => Hydroxymethylbilane. Reaction R00084 (D3M96_11790), as in step 5 of module M00121.
(5) Hydroxymethylbilane => Uroporphyrinogen III. Reaction R03165 (D3M96_11785), as in step 6 of module M00121.
(6) Uroporphyrinogen III => Precorrin 2. 2 S-Adenosyl-L-methionine + Uroporphyrinogen III <=> 2 S-Adenosyl-L-homocysteine + Precorrin 2 (R03194, EC 2.1.1.107). Catalysed by uroporphyrin-III C-methyltransferase / precorrin-2 dehydrogenase / sirohydrochlorin ferrochelatase: D3M96_12090, cobA (D3M96_19445); uroporphyrin-III C-methyltransferase: cobA (D3M96_12055).
(7) Precorrin 2 => Sirohydrochlorin. Precorrin 2 + NAD+ <=> Sirohydrochlorin + NADH + H+ (R03947, EC 1.3.1.76). Catalysed by uroporphyrin-III C-methyltransferase / precorrin-2 dehydrogenase / sirohydrochlorin ferrochelatase: D3M96_12090, cobA.
(8) Sirohydrochlorin => Siroheme. Siroheme + 2 H+ <=> Fe2+ + Sirohydrochlorin (R02864, EC 4.99.1.4). Catalysed by uroporphyrin-III C-methyltransferase / precorrin-2 dehydrogenase / sirohydrochlorin ferrochelatase: D3M96_12090, cobA.

## NAD biosynthesis, aspartate => quinolinate => NAD (module M00115, complete in this genome)
(1) L-Aspartate => Iminoaspartate. L-Aspartate + Oxygen <=> Iminoaspartate + Hydrogen peroxide (R00481, EC 1.4.3.16). Catalysed by L-aspartate oxidase: nadB (D3M96_09605). Alternatively: L-Aspartate + NAD+ <=> Iminoaspartate + NADH + H+ (R07410, EC 1.4.1.21). Catalysed by aspartate dehydrogenase: D3M96_13205. Alternatively: L-Aspartate + NADP+ <=> Iminoaspartate + NADPH + H+ (R07407, EC 1.4.1.21). Catalysed by aspartate dehydrogenase: D3M96_13205.
(2) Iminoaspartate => Quinolinate. Quinolinate + 2 H2O + Orthophosphate <=> Iminoaspartate + Glycerone phosphate (R04292, EC 2.5.1.72). Catalysed by quinolinate synthase: nadA (D3M96_09610).
(3) Quinolinate => Nicotinate D-ribonucleotide. Nicotinate D-ribonucleotide + Diphosphate + CO2 <=> Quinolinate + 5-Phospho-alpha-D-ribose 1-diphosphate (R03348, EC 2.4.2.19). Catalysed by nicotinate-nucleotide pyrophosphorylase (carboxylating): D3M96_07630.
(4) Nicotinate D-ribonucleotide => Deamino-NAD+. ATP + Nicotinate D-ribonucleotide <=> Diphosphate + Deamino-NAD+ (R03005, EC 2.7.7.18). Catalysed by nicotinate-nucleotide adenylyltransferase: nadD (D3M96_13350).
(5) Deamino-NAD+ => NAD+. ATP + Deamino-NAD+ + Ammonia <=> AMP + Diphosphate + NAD+ (R00189, EC 6.3.1.5). Catalysed by NAD+ synthase: D3M96_01990.

## Pyrimidine ribonucleotide biosynthesis, UMP => UDP/UTP,CDP/CTP (module M00052, complete in this genome)
(1) UMP <=> UDP. ATP + UMP <=> ADP + UDP (R00158, EC 2.7.4.22). Catalysed by uridylate kinase: D3M96_11080.
(2) UDP <=> UTP. ATP + UDP <=> ADP + UTP (R00156, EC 2.7.4.6). Catalysed by nucleoside-diphosphate kinase: D3M96_12435.
(3) UTP => CTP. ATP + UTP + Ammonia <=> ADP + Orthophosphate + CTP (R00571, EC 6.3.4.2). Catalysed by CTP synthase: D3M96_13550. Alternatively: ATP + UTP + L-Glutamine + H2O <=> ADP + Orthophosphate + CTP + L-Glutamate (R00573, EC 6.3.4.2). Catalysed by CTP synthase: D3M96_13550.
(4) CTP <=> CDP. ATP + CDP <=> ADP + CTP (R00570, EC 2.7.4.6). Catalysed by nucleoside-diphosphate kinase: D3M96_12435.

## Coenzyme A biosynthesis, pantothenate => CoA (module M00120, complete in this genome)
(1) Pantothenate => D-4'-Phosphopantothenate. ATP + Pantothenate <=> ADP + D-4'-Phosphopantothenate (R03018, EC 2.7.1.33). Catalysed by type III pantothenate kinase: D3M96_01075.
(2) D-4'-Phosphopantothenate => (R)-4'-Phosphopantothenoyl-L-cysteine. CTP + D-4'-Phosphopantothenate + L-Cysteine <=> CMP + Diphosphate + (R)-4'-Phosphopantothenoyl-L-cysteine (R04231, EC 6.3.2.5). Catalysed by phosphopantothenoylcysteine decarboxylase / phosphopantothenate---cysteine ligase: coaBC (D3M96_08770).
(3) (R)-4'-Phosphopantothenoyl-L-cysteine => Pantetheine 4'-phosphate. (R)-4'-Phosphopantothenoyl-L-cysteine <=> Pantetheine 4'-phosphate + CO2 (R03269, EC 4.1.1.36). Catalysed by phosphopantothenoylcysteine decarboxylase / phosphopantothenate---cysteine ligase: coaBC.
(4) Pantetheine 4'-phosphate => Dephospho-CoA. ATP + Pantetheine 4'-phosphate <=> Diphosphate + Dephospho-CoA (R03035, EC 2.7.7.3). Catalysed by pantetheine-phosphate adenylyltransferase: D3M96_15840.
(5) Dephospho-CoA => CoA. ATP + Dephospho-CoA <=> ADP + CoA (R00130, EC 2.7.1.24). Catalysed by dephospho-CoA kinase: D3M96_17215.

## Biotin biosynthesis, pimeloyl-ACP/CoA => biotin (module M00123, complete in this genome)
(1) Pimeloyl-[acyl-carrier protein] => 8-Amino-7-oxononanoate. Pimeloyl-[acyl-carrier protein] + L-Alanine <=> 8-Amino-7-oxononanoate + Acyl-carrier protein + CO2 (R10124, EC 2.3.1.47). Catalysed by 8-amino-7-oxononanoate synthase: D3M96_05485.
(2) New starting compound: Pimeloyl-CoA => 8-Amino-7-oxononanoate. Pimeloyl-CoA + L-Alanine <=> 8-Amino-7-oxononanoate + CoA + CO2 (R03210, EC 2.3.1.47). Catalysed by 8-amino-7-oxononanoate synthase: D3M96_05485.
(3) 8-Amino-7-oxononanoate => 7,8-Diaminononanoate. S-Adenosyl-L-methionine + 8-Amino-7-oxononanoate <=> S-Adenosyl-4-methylthio-2-oxobutanoate + 7,8-Diaminononanoate (R03231, EC 2.6.1.62). Catalysed by adenosylmethionine---8-amino-7-oxononanoate aminotransferase: bioA (D3M96_05480).
(4) 7,8-Diaminononanoate => Dethiobiotin. ATP + 7,8-Diaminononanoate + CO2 <=> ADP + Orthophosphate + Dethiobiotin (R03182, EC 6.3.3.3). Catalysed by dethiobiotin synthetase: bioD (D3M96_05475).
(5) Dethiobiotin => Biotin. Dethiobiotin + Sulfur donor + 2 S-Adenosyl-L-methionine + 2 e- + 2 H+ <=> Biotin + 2 L-Methionine + 2 5'-Deoxyadenosine (R01078, EC 2.8.1.6). Catalysed by biotin synthase: bioB (D3M96_04170).

## Molybdenum cofactor biosynthesis, GTP => molybdenum cofactor (module M00880, complete in this genome)
(1) GTP => (8S)-3',8-Cyclo-7,8-dihydroguanosine 5'-triphosphate. GTP + S-Adenosyl-L-methionine + Reduced acceptor <=> (8S)-3',8-Cyclo-7,8-dihydroguanosine 5'-triphosphate + 5'-Deoxyadenosine + L-Methionine + Acceptor (R09394, EC 4.1.99.22). Catalysed by GTP 3',8-cyclase: moaA (D3M96_04095).
(2) (8S)-3',8-Cyclo-7,8-dihydroguanosine 5'-triphosphate => Precursor Z. (8S)-3',8-Cyclo-7,8-dihydroguanosine 5'-triphosphate + H2O <=> Precursor Z + Diphosphate (R11372, EC 4.6.1.17). Catalysed by cyclic pyranopterin monophosphate synthase: moaC (D3M96_04125).
(3) Precursor Z => Molybdopterin. Precursor Z + 2 Thiocarboxy-[sulfur-carrier protein] <=> Molybdopterin + 2 Sulfur-carrier protein (R09395, EC 2.8.1.12). Catalysed by molybdopterin synthase catalytic subunit: D3M96_04115.
(4) Molybdopterin => Adenylated molybdopterin. ATP + Molybdopterin <=> Diphosphate + Adenylated molybdopterin (R09726, EC 2.7.7.75). Catalysed by molybdopterin adenylyltransferase: moaB (D3M96_04110); molybdopterin adenylyltransferase: D3M96_04465.
(5) Adenylated molybdopterin => Molybdoenzyme molybdenum cofactor. Adenylated molybdopterin + Molybdate <=> Molybdoenzyme molybdenum cofactor + AMP + H2O (R09735, EC 2.10.1.1). Catalysed by molybdopterin molybdotransferase: D3M96_04105.

## Adenine ribonucleotide biosynthesis, IMP => ADP,ATP (module M00049, complete in this genome)
(1) IMP => N6-(1,2-Dicarboxyethyl)-AMP. GTP + IMP + L-Aspartate <=> GDP + Orthophosphate + N6-(1,2-Dicarboxyethyl)-AMP (R01135, EC 6.3.4.4). Catalysed by adenylosuccinate synthase: D3M96_12365.
(2) N6-(1,2-Dicarboxyethyl)-AMP => AMP. N6-(1,2-Dicarboxyethyl)-AMP <=> Fumarate + AMP (R01083, EC 4.3.2.2). Catalysed by adenylosuccinate lyase: D3M96_13125.
(3) AMP => ADP. ATP + AMP <=> 2 ADP (R00127, EC 2.7.4.3). Catalysed by adenylate kinase: D3M96_08615.
(4) ADP => ATP. ATP + NDP <=> ADP + Nucleoside triphosphate (R00331, EC 2.7.4.6). Catalysed by nucleoside-diphosphate kinase: D3M96_12435.

## Lipoic acid biosynthesis, plants and bacteria, octanoyl-ACP => dihydrolipoyl-E2/H (module M00881, complete in this genome)
(1) Octanoyl-[acp] => [Lipoyl-carrier protein E2]-N6-octanoyl-L-lysine. Octanoyl-[acp] + Lipoyl-carrier protein E2 <=> [Lipoyl-carrier protein E2]-N6-octanoyl-L-lysine + Acyl-carrier protein (R12427, EC 2.3.1.181). Catalysed by lipoyl(octanoyl) transferase: lipB (D3M96_01105).
(2) [Lipoyl-carrier protein E2]-N6-octanoyl-L-lysine => Enzyme N6-(dihydrolipoyl)lysine. [Lipoyl-carrier protein E2]-N6-octanoyl-L-lysine + [Fe-S] cluster scaffold protein carrying a [4Fe-4S]2+ cluster + 2 S-Adenosyl-L-methionine + 2 Reduced [2Fe-2S] ferredoxin + 8 H+ <=> Enzyme N6-(dihydrolipoyl)lysine + [Fe-S] cluster scaffold protein + 2 Hydrogen sulfide + 4 Fe2+ + 2 L-Methionine + 2 5'-Deoxyadenosine + 2 Oxidized [2Fe-2S] ferredoxin (R12423, EC 2.8.1.8). Catalysed by lipoyl synthase: lipA (D3M96_01115).
(3) From the substrate of step 1: Octanoyl-[acp] => [Glycine cleavage system H]-N6-octanoyl-L-lysine. Octanoyl-[acp] + Glycine cleavage system H <=> [Glycine cleavage system H]-N6-octanoyl-L-lysine + Acyl-carrier protein (R12428, EC 2.3.1.181). Catalysed by lipoyl(octanoyl) transferase: lipB.
(4) [Glycine cleavage system H]-N6-octanoyl-L-lysine => Dihydrolipoylprotein. [Glycine cleavage system H]-N6-octanoyl-L-lysine + [Fe-S] cluster scaffold protein carrying a [4Fe-4S]2+ cluster + 2 S-Adenosyl-L-methionine + 2 Reduced [2Fe-2S] ferredoxin + 8 H+ <=> Dihydrolipoylprotein + [Fe-S] cluster scaffold protein + 2 Hydrogen sulfide + 4 Fe2+ + 2 L-Methionine + 2 5'-Deoxyadenosine + 2 Oxidized [2Fe-2S] ferredoxin (R12424, EC 2.8.1.8). Catalysed by lipoyl synthase: lipA.

## Glutathione biosynthesis, glutamate => glutathione (module M00118, complete in this genome)
(1) L-Glutamate => gamma-L-Glutamyl-L-cysteine. ATP + L-Glutamate + L-Cysteine <=> ADP + Orthophosphate + gamma-L-Glutamyl-L-cysteine (R00894, EC 6.3.2.2). Catalysed by glutamate---cysteine ligase: D3M96_01675.
(2) gamma-L-Glutamyl-L-cysteine => Glutathione. ATP + gamma-L-Glutamyl-L-cysteine + Glycine <=> ADP + Orthophosphate + Glutathione (R00497, EC 6.3.2.3). Catalysed by glutathione synthase: D3M96_09900.

## Pimeloyl-ACP biosynthesis, BioC-BioH pathway, malonyl-ACP => pimeloyl-ACP (module M00572, partly present)
(1) Malonyl-[acyl-carrier protein] => Malonyl-[acp] methyl ester. S-Adenosyl-L-methionine + Malonyl-[acyl-carrier protein] <=> S-Adenosyl-L-homocysteine + Malonyl-[acp] methyl ester (R09543, EC 2.1.1.197). Catalysed by malonyl-CoA O-methyltransferase: D3M96_17595.
(2) Malonyl-[acp] methyl ester => 3-Ketoglutaryl-[acp] methyl ester. Malonyl-[acp] methyl ester + Malonyl-[acyl-carrier protein] <=> 3-Ketoglutaryl-[acp] methyl ester + CO2 + Acyl-carrier protein (R10115, EC 2.3.1.179). Catalysed by 3-oxoacyl-[acyl-carrier-protein] synthase II: fabF (D3M96_13745).
(3) 3-Ketoglutaryl-[acp] methyl ester => 3-Hydroxyglutaryl-[acp] methyl ester. 3-Ketoglutaryl-[acp] methyl ester + NADPH + H+ <=> 3-Hydroxyglutaryl-[acp] methyl ester + NADP+ (R10116, EC 1.1.1.100). Catalysed by 3-oxoacyl-[acyl-carrier protein] reductase: D3M96_00310, D3M96_01830, D3M96_04460, D3M96_06840, D3M96_08280, D3M96_10355, fabG (D3M96_13755), fabG (D3M96_18655).
(4) 3-Hydroxyglutaryl-[acp] methyl ester => Enoylglutaryl-[acp] methyl ester. 3-Hydroxyglutaryl-[acp] methyl ester <=> Enoylglutaryl-[acp] methyl ester + H2O (R10117, EC 4.2.1.59). Catalysed by 3-hydroxyacyl-[acyl-carrier-protein] dehydratase: fabZ (D3M96_11035).
(5) Enoylglutaryl-[acp] methyl ester => Glutaryl-[acp] methyl ester. Enoylglutaryl-[acp] methyl ester + NADPH + H+ <=> Glutaryl-[acp] methyl ester + NADP+ (R10118, EC 1.3.1.10). Catalysed by enoyl-[acyl-carrier protein] reductase I: fabI (D3M96_16165).
(6) Glutaryl-[acp] methyl ester => 3-Ketopimeloyl-[acp] methyl ester. Glutaryl-[acp] methyl ester + Malonyl-[acyl-carrier protein] <=> 3-Ketopimeloyl-[acp] methyl ester + CO2 + Acyl-carrier protein (R10119, EC 2.3.1.179). Catalysed by 3-oxoacyl-[acyl-carrier-protein] synthase II: fabF.
(7) 3-Ketopimeloyl-[acp] methyl ester => 3-Hydroxypimeloyl-[acp] methyl ester. 3-Ketopimeloyl-[acp] methyl ester + NADPH + H+ <=> 3-Hydroxypimeloyl-[acp] methyl ester + NADP+ (R10120, EC 1.1.1.100). Catalysed by 3-oxoacyl-[acyl-carrier protein] reductase: D3M96_00310, D3M96_01830, D3M96_04460, D3M96_06840, D3M96_08280, D3M96_10355, fabG.
(8) 3-Hydroxypimeloyl-[acp] methyl ester => Enoylpimeloyl-[acp] methyl ester. 3-Hydroxypimeloyl-[acp] methyl ester <=> Enoylpimeloyl-[acp] methyl ester + H2O (R10121, EC 4.2.1.59). Catalysed by 3-hydroxyacyl-[acyl-carrier-protein] dehydratase: fabZ.
(9) Enoylpimeloyl-[acp] methyl ester => Pimeloyl-[acyl-carrier protein] methyl ester. Enoylpimeloyl-[acp] methyl ester + NADPH + H+ <=> Pimeloyl-[acyl-carrier protein] methyl ester + NADP+ (R10122, EC 1.3.1.10). Catalysed by enoyl-[acyl-carrier protein] reductase I: fabI.
(10) Pimeloyl-[acyl-carrier protein] methyl ester => Pimeloyl-[acyl-carrier protein]. Reaction R09725.

## Riboflavin biosynthesis, plants and bacteria, GTP => riboflavin/FMN/FAD (module M00125, partly present)
(1) GTP => 2,5-Diamino-6-(5-phospho-D-ribosylamino)pyrimidin-4(3H)-one. GTP + 4 H2O <=> Formate + 2,5-Diamino-6-(5-phospho-D-ribosylamino)pyrimidin-4(3H)-one + 2 Orthophosphate (R00425, EC 3.5.4.25). Catalysed by GTP cyclohydrolase II: ribA (D3M96_13080); 3,4-dihydroxy 2-butanone 4-phosphate synthase / GTP cyclohydrolase II: ribB (D3M96_15815).
(2) 2,5-Diamino-6-(5-phospho-D-ribosylamino)pyrimidin-4(3H)-one => 5-Amino-6-(5'-phosphoribosylamino)uracil. 2,5-Diamino-6-(5-phospho-D-ribosylamino)pyrimidin-4(3H)-one + H2O <=> 5-Amino-6-(5'-phosphoribosylamino)uracil + Ammonia (R03459, EC 3.5.4.26). Catalysed by diaminohydroxyphosphoribosylaminopyrimidine deaminase / 5-amino-6-(5-phosphoribosylamino)uracil reductase: ribD (D3M96_16595).
(3) 5-Amino-6-(5'-phosphoribosylamino)uracil => 5-Amino-6-(5'-phospho-D-ribitylamino)uracil. 5-Amino-6-(5'-phospho-D-ribitylamino)uracil + NADP+ <=> 5-Amino-6-(5'-phosphoribosylamino)uracil + NADPH + H+ (R03458, EC 1.1.1.193). Catalysed by diaminohydroxyphosphoribosylaminopyrimidine deaminase / 5-amino-6-(5-phosphoribosylamino)uracil reductase: ribD.
(4) 5-Amino-6-(5'-phospho-D-ribitylamino)uracil => 5-Amino-6-(1-D-ribitylamino)uracil. Reaction R07280.
(5) New starting compound: D-Ribulose 5-phosphate => L-3,4-Dihydroxybutan-2-one 4-phosphate. D-Ribulose 5-phosphate <=> L-3,4-Dihydroxybutan-2-one 4-phosphate + Formate (R07281, EC 4.1.99.12). Catalysed by 3,4-dihydroxy 2-butanone 4-phosphate synthase / GTP cyclohydrolase II: ribB.
(6) 5-Amino-6-(1-D-ribitylamino)uracil + L-3,4-Dihydroxybutan-2-one 4-phosphate => 6,7-Dimethyl-8-(D-ribityl)lumazine. 5-Amino-6-(1-D-ribitylamino)uracil + L-3,4-Dihydroxybutan-2-one 4-phosphate <=> 6,7-Dimethyl-8-(D-ribityl)lumazine + 2 H2O + Orthophosphate (R04457, EC 2.5.1.78). Catalysed by 6,7-dimethyl-8-ribityllumazine synthase: D3M96_15810, D3M96_17600.
(7) 6,7-Dimethyl-8-(D-ribityl)lumazine => Riboflavin. 2 6,7-Dimethyl-8-(D-ribityl)lumazine <=> Riboflavin + 5-Amino-6-(1-D-ribitylamino)uracil (R00066, EC 2.5.1.9). Catalysed by riboflavin synthase: D3M96_10370.
(8) Riboflavin => FMN. ATP + Riboflavin <=> ADP + FMN (R00549, EC 2.7.1.26). Catalysed by riboflavin kinase / FMN adenylyltransferase: D3M96_08785.
(9) FMN => FAD. ATP + FMN <=> Diphosphate + FAD (R00161, EC 2.7.7.2). Catalysed by riboflavin kinase / FMN adenylyltransferase: D3M96_08785.

## Ubiquinone biosynthesis, O2-independent, prokaryotes, chorismate (+ polyprenyl-PP) => ubiquinol (module M00989, partly present)
(1) Chorismate <=> 4-Hydroxybenzoate. Reaction R01302 (D3M96_11345), as in step 1 of module M00117.
(2) 4-Hydroxybenzoate + all-trans-Polyprenyl diphosphate => 4-Hydroxy-3-polyprenylbenzoate. Reaction R05000 (D3M96_18925), as in step 2 of module M00117.
